Transport [c, vm] in Saccharomyces cerevisiae S288C
Subsystem of The Consensus Genome-Scale Metabolic Model of Yeast (hongzhonglu/digital_cell_course), a genome-scale metabolic model of Saccharomyces cerevisiae S288C. It holds 13 reactions.

reaction | equation | compartment | EC | gene rule | PMID
H2O transport, cytoplasm-vacuolar membrane | H2O [cytoplasm] <=> H2O [vacuolar membrane] | several | - | - | -
H+ transport, cytoplasm-vacuolar membrane | H+ [cytoplasm] <=> H+ [vacuolar membrane] | several | - | - | -
ATP transport, cytoplasm-vacuolar membrane | ATP [cytoplasm] <=> ATP [vacuolar membrane] | several | - | - | -
ADP transport, cytoplasm-vacuolar membrane | ADP [cytoplasm] <=> ADP [vacuolar membrane] | several | - | - | -
carbon dioxide transport, cytoplasm-vacuolar membrane | CO2 [cytoplasm] <=> CO2 [vacuolar membrane] | several | - | - | -
1-phosphatidyl-1D-myo-inositol 3,5-bisphosphate (1-16:0, 2-16:1) transport, vacuolar membrane-cytoplasm | 1-phosphatidyl-1D-myo-inositol 3,5-bisphosphate (1-16:0, 2-16:1) [vacuolar membrane] <=> 1-phosphatidyl-1D-myo-inositol 3,5-bisphosphate (1-16:0, 2-16:1) [cytoplasm] | several | - | - | -
1-phosphatidyl-1D-myo-inositol 3,5-bisphosphate (1-16:1, 2-16:1) transport, vacuolar membrane-cytoplasm | 1-phosphatidyl-1D-myo-inositol 3,5-bisphosphate (1-16:1, 2-16:1) [vacuolar membrane] <=> 1-phosphatidyl-1D-myo-inositol 3,5-bisphosphate (1-16:1, 2-16:1) [cytoplasm] | several | - | - | -
1-phosphatidyl-1D-myo-inositol 3,5-bisphosphate (1-18:0, 2-16:1) transport, vacuolar membrane-cytoplasm | 1-phosphatidyl-1D-myo-inositol 3,5-bisphosphate (1-18:0, 2-16:1) [vacuolar membrane] <=> 1-phosphatidyl-1D-myo-inositol 3,5-bisphosphate (1-18:0, 2-16:1) [cytoplasm] | several | - | - | -
1-phosphatidyl-1D-myo-inositol 3,5-bisphosphate (1-18:1, 2-16:1) transport, vacuolar membrane-cytoplasm | 1-phosphatidyl-1D-myo-inositol 3,5-bisphosphate (1-18:1, 2-16:1) [vacuolar membrane] <=> 1-phosphatidyl-1D-myo-inositol 3,5-bisphosphate (1-18:1, 2-16:1) [cytoplasm] | several | - | - | -
1-phosphatidyl-1D-myo-inositol 3,5-bisphosphate (1-16:0, 2-18:1) transport, vacuolar membrane-cytoplasm | 1-phosphatidyl-1D-myo-inositol 3,5-bisphosphate (1-16:0, 2-18:1) [vacuolar membrane] <=> 1-phosphatidyl-1D-myo-inositol 3,5-bisphosphate (1-16:0, 2-18:1) [cytoplasm] | several | - | - | -
1-phosphatidyl-1D-myo-inositol 3,5-bisphosphate (1-16:1, 2-18:1) transport, vacuolar membrane-cytoplasm | 1-phosphatidyl-1D-myo-inositol 3,5-bisphosphate (1-16:1, 2-18:1) [vacuolar membrane] <=> 1-phosphatidyl-1D-myo-inositol 3,5-bisphosphate (1-16:1, 2-18:1) [cytoplasm] | several | - | - | -
1-phosphatidyl-1D-myo-inositol 3,5-bisphosphate (1-18:0, 2-18:1) transport, vacuolar membrane-cytoplasm | 1-phosphatidyl-1D-myo-inositol 3,5-bisphosphate (1-18:0, 2-18:1) [vacuolar membrane] <=> 1-phosphatidyl-1D-myo-inositol 3,5-bisphosphate (1-18:0, 2-18:1) [cytoplasm] | several | - | - | -
1-phosphatidyl-1D-myo-inositol 3,5-bisphosphate (1-18:1, 2-18:1) transport, vacuolar membrane-cytoplasm | 1-phosphatidyl-1D-myo-inositol 3,5-bisphosphate (1-18:1, 2-18:1) [vacuolar membrane] <=> 1-phosphatidyl-1D-myo-inositol 3,5-bisphosphate (1-18:1, 2-18:1) [cytoplasm] | several | - | - | -